Pentose phosphate pathway in [Clostridium] sp. 44 14 & CAG:277 (metagenomic species pangenome msp_0247)
Subsystem of Gut microbiome atlas model msp_0247, a genome-scale metabolic model of [Clostridium] sp. 44 14 & CAG:277 (metagenomic species pangenome msp_0247). It holds 16 reactions.
The model file names no subsystems; reactions are grouped by the subsystem or pathway that their identifiers have in BiGG, VMH, KEGG or MetaCyc, so a group may be only a fragment of its pathway.

1. ATP:D-ribose 5-phosphotransferase, EC 2.7.1.15
   ATP + D-Ribose → ADP + ribose-5-phosphate  (cytosol)

2. ATP:D-ribose-5-phosphate pyrophosphotransferase, EC 2.7.6.1
   ATP + ribose-5-phosphate → AMP + PRPP  (cytosol)

3. D-Ribose-5-phosphate ketol-isomerase, EC 5.3.1.6
   ribose-5-phosphate ⇌ D-Ribulose5-phosphate  (cytosol)

4. D-Ribulose-5-phosphate 3-epimerase, EC 5.1.3.1
   D-Ribulose5-phosphate ⇌ D-Xylulose5-phosphate  (cytosol)

5. D-Xylulose 5-phosphate D-glyceraldehyde-3-phosphate-lyase, EC 4.1.2.9
   Phosphate + H+ + D-Xylulose5-phosphate → H2O + Glyceraldehyde3-phosphate + Acetylphosphate  (cytosol)

6. 2-Deoxy-D-ribose-5-phosphate acetaldehyde-lyase, EC 4.1.2.4
   deoxyribose-5-phosphate ⇌ Acetaldehyde + Glyceraldehyde3-phosphate  (cytosol)

7. Sedoheptulose-7-phosphate:D-glyceraldehyde-3-phosphate, EC 2.2.1.1
   Glyceraldehyde3-phosphate + Sedoheptulose7-phosphate → ribose-5-phosphate + D-Xylulose5-phosphate  (cytosol)

8. D-Ribose 1,5-phosphomutase, EC 5.4.2.2, 5.4.2.7
   Ribose 1-phosphate ⇌ ribose-5-phosphate  (cytosol)

9. Sedoheptulose-7-phosphate:D-glyceraldehyde-3-phosphate, EC 2.2.1.2
   Glyceraldehyde3-phosphate + Sedoheptulose7-phosphate ⇌ D-fructose-6-phosphate + D-Erythrose4-phosphate  (cytosol)

10. beta-D-Glucose:NAD+ 1-oxoreductase, EC 1.1.1.47
   NAD + beta-D-Glucose ⇌ NADH + H+ + Gluconolactone  (cytosol)

11. beta-D-Glucose:NADP+ 1-oxoreductase, EC 1.1.1.47
   NADP + beta-D-Glucose ⇌ NADPH + H+ + Gluconolactone  (cytosol)

12. ATP:D-Gluconate 6-phosphotransferase, EC 2.7.1.12
   ATP + GLCN → ADP + 6-Phospho-D-gluconate  (cytosol)

13. 6-Phospho-D-glucono-1,5-lactone lactonohydrolase, EC 3.1.1.31
   H2O + 6-phospho-D-glucono-1-5-lactone → H+ + 6-Phospho-D-gluconate  (cytosol)

14. 2-Deoxy-D-ribose 1-phosphate 1,5-phosphomutase, EC 5.4.2.7
   deoxyribose-1-phosphate ⇌ deoxyribose-5-phosphate  (cytosol)

15. Deoxyribokinase, EC 2.7.1.15
   ADP + deoxyribose-5-phosphate ⇌ ATP + Thyminose  (cytosol)

16. glycerate kinase, EC 2.7.1.31
   ATP + Glycerate → ADP + 2-Phospho-D-glycerate  (cytosol)